Fatty acid activation in an organism or community that the file does not name
Subsystem of SRR9220361.asm1 (Gibbons-Lab/2021_microbiome_course_data), a genome-scale metabolic model of an organism or community that the file does not name. It holds 5 reactions and 2 genes.
The model file names no subsystems; reactions are grouped by the subsystem or pathway that their identifiers have in BiGG, VMH, KEGG or MetaCyc, so a group may be only a fragment of its pathway.

- ATP + CoA + Hexadecanoate (n-C16:0) => AMP + Palmitoyl-CoA (n-C16:0CoA) + Diphosphate in the cytosol. Fatty acid  CoA ligase  hexadecanoate (EC 6.2.1.3), encoded by k141_125_5 or k141_176_5. Rhea 30751, 30752; KEGG R01280; MetaNetX MNXR99153.
- ATP + CoA + Hexadecenoate (n-C16:1) => AMP + Hexadecenoyl-CoA (n-C16:1CoA) + Diphosphate in the cytosol. Fatty acid  CoA ligase  hexadecenoate, encoded by k141_125_5 or k141_176_5. MetaNetX MNXR99156.
- ATP + CoA + Octadecanoate (n-C18:0) => AMP + Diphosphate + Stearoyl-CoA (n-C18:0CoA) in the cytosol. Fatty acid  CoA ligase  octadecanoate (EC 6.2.1.3), encoded by k141_176_5. Rhea 33615, 33616; MetaNetX MNXR99164.
- ATP + CoA + Octadecenoate (n-C18:1) => AMP + Octadecenoyl-CoA (n-C18:1CoA) + Diphosphate in the cytosol. Fatty acid  CoA ligase  octadecenoate, encoded by k141_125_5 or k141_176_5. MetaNetX MNXR99168.
- ATP + CoA + Octanoate (n-C8:0) => AMP + Octanoyl-CoA (n-C8:0CoA) + Diphosphate in the cytosol. Fatty-acid--CoA ligase (octanoate) (EC 6.2.1.3), encoded by k141_176_5. Rhea 33631, 33632; MetaNetX MNXR99205.